KBase model GCF_000018545.1: Purine metabolism
Organism: Sinorhizobium fredii NGR234
63 reactions and 90 genes.
The model file names no subsystems; reactions are grouped by the subsystem or pathway that their identifiers have in BiGG, VMH, KEGG or MetaCyc, so a group may be only a fragment of its pathway.

1. guanosine-3',5'-bis(diphosphate) 3'-diphosphohydrolase, EC 3.1.7.2
   H2O + Guanosine 3',5'-bis(diphosphate) => PPi + GDP  (cytosol)
   Genes: NGR_c08240

2. (S)-ureidoglycolate amidohydrolase (decarboxylating), EC 3.5.1.116, 3.5.3.19
   H2O + 2 H+ + Ureidoglycolate => CO2 + 2 NH3 + Glyoxalate  (cytosol)
   Genes: NGR_c23960 and NGR_b20380

3. ATP:AMP phosphotransferase, EC 2.7.4.3
   ATP + AMP + H+ <=> 2 ADP  (cytosol)
   Genes: NGR_c12110 and NGR_c06100

4. (S)(+)-Allantoin racemase, EC 5.1.99.3
   Allantoin <=> (R)-Allantoin  (cytosol)
   Genes: NGR_b12800

5. AMP phosphoribohydrolase, EC 3.2.2.4
   H2O + AMP <=> ribose-5-phosphate + Adenine  (cytosol)
   Genes: NGR_c08030

6. Adenine aminohydrolase, EC 3.5.4.2
   H2O + H+ + Adenine => NH3 + HYXN  (cytosol)
   Genes: NGR_c23700

7. IMP:diphosphate phospho-D-ribosyltransferase, EC 2.4.2.8
   PRPP + HYXN => PPi + H+ + IMP  (cytosol)
   Genes: NGR_c26990

8. IMP:L-aspartate ligase (GDP-forming), EC 6.3.4.4
   GTP + L-Aspartate + IMP => Phosphate + GDP + 2 H+ + Adenylosuccinate  (cytosol)
   Genes: NGR_c27680

9. N6-(1,2-dicarboxyethyl)AMP AMP-lyase (fumarate-forming), EC 4.3.2.2
   Adenylosuccinate <=> AMP + Fumarate  (cytosol)
   Genes: NGR_c15170 and NGR_c26380

10. 1-(5'-Phosphoribosyl)-5-amino-4-(N-succinocarboxamide)-imidazole AMP-lyase, EC 4.3.2.2
   SAICAR <=> H+ + Fumarate + AICAR  (cytosol)
   Genes: NGR_c15170 and NGR_c26380

11. 10-Formyltetrahydrofolate:5'-phosphoribosyl-5-amino-4-imidazolecarboxamide formyltransferase, EC 2.1.2.3
   10-Formyltetrahydrofolate + AICAR <=> Tetrahydrofolate + FAICAR  (cytosol)
   Genes: NGR_c33280

12. 10-Formyltetrahydrofolate:5'-phosphoribosylglycinamide formyltransferase, EC 2.1.2.2
   10-Formyltetrahydrofolate + GAR <=> H+ + Tetrahydrofolate + N-Formyl-GAR  (cytosol)
   Genes: NGR_c09320

13. 5'-Phosphoribosylformylglycinamide:L-glutamine amido-ligase (ADP-forming), EC 6.3.5.3
   H2O + ATP + L-Glutamine + N-Formyl-GAR => ADP + Phosphate + L-Glutamate + H+ + 5'-Phosphoribosylformylglycinamidine  (cytosol)
   Genes: NGR_c16210 and NGR_c16260 and NGR_c16200

14. 2-(Formamido)-N1-(5-phosphoribosyl)acetamidine cyclo-ligase (ADP-forming), EC 6.3.3.1
   ATP + 5'-Phosphoribosylformylglycinamidine <=> ADP + Phosphate + H+ + AIR  (cytosol)
   Genes: NGR_c09330

15. IMP 1,2-hydrolase (decyclizing), EC 2.1.2.3, 3.5.4.10
   H2O + IMP <=> FAICAR  (cytosol)
   Genes: NGR_c33280

16. Inosine 5'-monophosphate phosphohydrolase, EC 3.1.3.5, 3.1.3.99
   H2O + IMP => Phosphate + Inosine  (cytosol)
   Genes: NGR_c28490

17. inosine:phosphate alpha-D-ribosyltransferase, EC 2.4.2.1, 2.4.2.15
   Phosphate + Inosine <=> HYXN + Ribose 1-phosphate  (cytosol)
   Genes: NGR_c04720 and NGR_c34540

18. hypoxanthine:NAD+ oxidoreductase, EC 1.17.1.4
   H2O + NAD + HYXN <=> NADH + H+ + XAN  (cytosol)
   Genes: (NGR_b04770 and NGR_b01330 and NGR_b01340) or (NGR_c23870 and NGR_b12690) or (NGR_b12680 and NGR_c23860) or (NGR_b12680 and NGR_c23860)

19. xanthine:NAD+ oxidoreductase, EC 1.1.1.204, 1.17.1.4
   H2O + NAD + XAN => NADH + H+ + Urate  (cytosol)
   Genes: (NGR_b04770 and NGR_b01330 and NGR_b01340) or (NGR_c23870 and NGR_b12680 and NGR_b12690 and NGR_c23860)

20. Xanthosine ribohydrolase, EC 3.2.2.1, 3.2.2.8
   H2O + Xanthosine <=> D-Ribose + XAN  (cytosol)
   Genes: NGR_c00520 and NGR_c29640

21. Adenosine ribohydrolase, EC 3.2.2.1, 3.2.2.7, 3.2.2.8
   H2O + Adenosine <=> D-Ribose + Adenine  (cytosol)
   Genes: NGR_c00520 and NGR_c29640

22. Inosine ribohydrolase, EC 3.2.2.1, 3.2.2.2, 3.2.2.8
   H2O + Inosine <=> D-Ribose + HYXN  (cytosol)
   Genes: NGR_c00520 and NGR_c29640

23. Guanosine ribohydrolase, EC 3.2.2.1, 3.2.2.8
   H2O + Guanosine <=> D-Ribose + Guanine  (cytosol)
   Genes: NGR_c00520 and NGR_c29640

24. guanosine:phosphate alpha-D-ribosyltransferase, EC 2.4.2.1, 2.4.2.15
   Phosphate + Guanosine <=> Guanine + Ribose 1-phosphate  (cytosol)
   Genes: NGR_c04720 and NGR_c34540

25. GMP:diphosphate 5-phospho-alpha-D-ribosyltransferase, EC 2.4.2.22, 2.4.2.7, 2.4.2.8
   PRPP + Guanine => PPi + H+ + GMP  (cytosol)
   Genes: NGR_c26990 or NGR_c14770

26. Guanosine 5'-monophosphate phosphohydrolase, EC 3.1.3.5
   H2O + GMP => Phosphate + Guanosine  (cytosol)
   Genes: NGR_c28490

27. ATP:GMP phosphotransferase, EC 2.7.4.8
   ATP + H+ + GMP <=> ADP + GDP  (cytosol)
   Genes: NGR_c08970 and NGR_b13280

28. Deoxyguanosine:orthophosphate ribosyltransferase, EC 2.4.2.1, 2.4.2.4
   Phosphate + Deoxyguanosine <=> Guanine + deoxyribose-1-phosphate  (cytosol)
   Genes: NGR_c04720 and NGR_c34540

29. Guanine aminohydrolase, EC 3.5.4.3
   H2O + H+ + Guanine => NH3 + XAN  (cytosol)
   Genes: NGR_b12730 and NGR_c23930

30. XMP:pyrophosphate phosphoribosyltransferase, EC 2.4.2.22, 2.4.2.8
   PRPP + XAN => PPi + H+ + XMP  (cytosol)
   Genes: NGR_c26990 or NGR_c14770

31. Xanthosine 5'-phosphate phosphohydrolase, EC 3.1.3.5
   H2O + XMP => Phosphate + Xanthosine  (cytosol)
   Genes: NGR_c28490

32. Xanthosine:orthophosphate ribosyltransferase, EC 2.4.2.-, 2.4.2.1
   Phosphate + Xanthosine <=> XAN + Ribose 1-phosphate  (cytosol)
   Genes: NGR_c04720 and NGR_c34540

33. Adenosine:phosphate alpha-D-ribosyltransferase, EC 2.4.2.1
   Phosphate + Adenosine <=> Adenine + Ribose 1-phosphate  (cytosol)
   Genes: NGR_c04720 and NGR_c34540

34. AMP:diphosphate phospho-D-ribosyltransferase, EC 2.4.2.7, 2.4.2.8
   PRPP + Adenine => PPi + AMP + H+  (cytosol)
   Genes: NGR_c23300

35. Deoxyadenosine:orthophosphate ribosyltransferase, EC 2.4.2.1
   Phosphate + Deoxyadenosine <=> Adenine + deoxyribose-1-phosphate  (cytosol)
   Genes: NGR_c04720 and NGR_c34540

36. Deoxyinosine:orthophosphate ribosyltransferase, EC 2.4.2.1, 2.4.2.4
   Phosphate + Deoxyinosine <=> HYXN + deoxyribose-1-phosphate  (cytosol)
   Genes: NGR_c04720 and NGR_c34540

37. IMP:NAD+ oxidoreductase, EC 1.1.1.205
   H2O + NAD + IMP <=> NADH + H+ + XMP  (cytosol)
   Genes: NGR_c26760 and NGR_c03770

38. Xanthosine-5'-phosphate:ammonia ligase (AMP-forming), EC 6.3.4.1, 6.3.5.2
   ATP + NH3 + XMP => PPi + AMP + 3 H+ + GMP  (cytosol)

39. 1-(5-Phospho-D-ribosyl)-5-amino-4-imidazolecarboxylate carboxy-lyase, EC 4.1.1.21
   H+ + 5'-Phosphoribosyl-4-carboxy-5-aminoimidazole => CO2 + AIR  (cytosol)
   Genes: (NGR_c28300 and NGR_c28310) or NGR_c28310 or NGR_c28300

40. 2'-Deoxyguanosine 5'-monophosphate phosphohydrolase, EC 3.1.3.5
   H2O + dGMP => Phosphate + Deoxyguanosine  (cytosol)
   Genes: NGR_c28490

41. rxn04457
   5-Hydroxy-2-oxo-4-ureido-2,5-dihydro-1H-imidazole-5-carboxylate => CO2 + (R)-Allantoin  (cytosol)

42. 5-phosphoribosylamine:diphosphate phospho-alpha-D-ribosyltransferase (glutamate-amidating), EC 2.4.2.14
   H2O + L-Glutamine + PRPP => PPi + L-Glutamate + H+ + 5-Phosphoribosylamine  (cytosol)
   Genes: NGR_c08750

43. 5-Phospho-D-ribosylamine:glycine ligase (ADP-forming), EC 6.3.4.13
   ATP + Glycine + 5-Phosphoribosylamine => ADP + Phosphate + H+ + GAR  (cytosol)
   Genes: NGR_c04740

44. ATP:GDP phosphotransferase, EC 2.7.4.6
   ATP + GDP <=> ADP + GTP  (cytosol)
   Genes: NGR_c09130

45. Adenosine 5'-monophosphate phosphohydrolase, EC 3.1.3.5
   H2O + AMP => Phosphate + Adenosine  (cytosol)
   Genes: NGR_c28490

46. Adenosine aminohydrolase, EC 3.5.4.4
   H2O + H+ + Adenosine => NH3 + Inosine  (cytosol)
   Genes: NGR_c34590

47. ATP:(d)GMP phosphotransferase, EC 2.7.4.12, 2.7.4.8
   ATP + H+ + dGMP <=> ADP + dGDP  (cytosol)
   Genes: NGR_c08970 and NGR_b13280

48. ATP:dGDP phosphotransferase, EC 2.7.4.6
   ATP + dGDP <=> ADP + dGTP  (cytosol)
   Genes: NGR_c09130

49. 1-(5-Phosphoribosyl)-5-amino-4-carboxyimidazole:L-aspartate ligase (ADP-forming), EC 6.3.2.6
   ATP + L-Aspartate + 5'-Phosphoribosyl-4-carboxy-5-aminoimidazole => ADP + Phosphate + H+ + SAICAR  (cytosol)
   Genes: NGR_c16190

50. ATP:IDP phosphotransferase, EC 2.7.4.6
   ATP + IDP <=> ADP + ITP  (cytosol)
   Genes: NGR_c09130

51. ATP:sulfate adenylyltransferase, EC 2.7.7.4
   ATP + Sulfate <=> PPi + APS  (cytosol)
   Genes: (NGR_b11870 and NGR_c06950) or (NGR_c06940 and NGR_b11880)

52. ATP:adenylylsulfate 3'-phosphotransferase, EC 2.7.1.25
   ATP + APS <=> ADP + 3-phosphoadenylylsulfate + H+  (cytosol)
   Genes: NGR_b11880

53. ATP:GTP 3'-diphosphotransferase, EC 2.7.6.5
   ATP + GTP <=> AMP + 2 H+ + Guanosine 5'-triphosphate,3'-diphosphate  (cytosol)
   Genes: NGR_c08240

54. ATP diphosphate-lyase (cyclizing; 3',5'-cyclic-AMP-forming), EC 4.6.1.1
   ATP => PPi + H+ + cAMP  (cytosol)
   Genes: (NGR_c09400 and NGR_c24290 and NGR_b06150 and NGR_c18230 and NGR_b12300 and NGR_b08240 and NGR_b06050 and NGR_c18540 and NGR_b15310 and NGR_c20030 and NGR_b10930 and NGR_b14510 and NGR_c28810 and NGR_b14890 and NGR_b14920 and NGR_b08450 and NGR_b09620 and NGR_c18620 and NGR_b05460 and NGR_c35920 and NGR_b01410 and NGR_c01040 and NGR_c19460 and NGR_b03350 and NGR_c19700 and NGR_b01650 and NGR_c28120 and NGR_b00310 and NGR_b05030 and NGR_c19360 and NGR_b07120 and NGR_b21170 and NGR_b15420) or (NGR_c09400 and NGR_c24290 and NGR_b21170 and NGR_b06150 and NGR_c18230 and NGR_b12300 and NGR_b08240 and NGR_b06050 and NGR_c18540 and NGR_c20030 and NGR_b10930 and NGR_b14510 and NGR_c28810 and NGR_b14890 and NGR_b14920 and NGR_b08450 and NGR_b09620 and NGR_c18620 and NGR_b05460 and NGR_c35920 and NGR_b01410 and NGR_c01040 and NGR_c19460 and NGR_b03350 and NGR_c19700 and NGR_b01650 and NGR_c28120 and NGR_b00310 and NGR_b05030 and NGR_c19360 and NGR_b07120 and NGR_b15310 and NGR_b15420)

55. Urea amidohydrolase, EC 3.5.1.5
   H2O + 2 H+ + Urea => CO2 + 2 NH3  (cytosol)
   Genes: (NGR_c25030 and NGR_c25050 and NGR_c25000) or (NGR_c24940 and NGR_c24950 and NGR_c25060 and NGR_c24930)

56. ATP:dAMP phosphotransferase, EC 2.7.4.11, 2.7.4.3
   ATP + H+ + dAMP <=> ADP + dADP  (cytosol)
   Genes: NGR_c12110 and NGR_c06100

57. ATP:dADP phosphotransferase, EC 2.7.4.6
   ATP + dADP <=> ADP + dATP  (cytosol)
   Genes: NGR_c09130

58. 2',3'-Cyclic AMP 3'-nucleotidohydrolase, EC 3.1.4.16
   H2O + 2',3'-Cyclic AMP => H+ + 3'-AMP  (cytosol)
   Genes: NGR_c14900

59. 2',3'-Cyclic GMP 3'-nucleotidohydrolase, EC 3.1.4.16
   H2O + 2',3'-Cyclic GMP => H+ + Gp  (cytosol)
   Genes: NGR_c14900

60. 2'-Deoxyadenosine 5'-monophosphate phosphohydrolase, EC 3.1.3.5
   H2O + dAMP => Phosphate + Deoxyadenosine  (cytosol)
   Genes: NGR_c28490

61. Deoxyadenosine aminohydrolase, EC 3.5.4.4
   H2O + H+ + Deoxyadenosine => NH3 + Deoxyinosine  (cytosol)
   Genes: NGR_c34590

62. 2'-Deoxyadenosine 5'-triphosphate:oxydized-thioredoxin 2'-oxidoreductase, EC 1.17.4.2
   ATP + trdrd => H2O + dATP + trdox  (cytosol)

63. 2'-Deoxyguanosine 5'-triphosphate:oxydized-thioredoxin 2'-oxidoreductase, EC 1.17.4.2
   GTP + trdrd => H2O + dGTP + trdox  (cytosol)

Genes: NGR_c26990, NGR_c04720, NGR_c34540, NGR_c15170, NGR_c26380, NGR_b04770, NGR_b01330, NGR_b01340, NGR_c23870, NGR_b12690, NGR_b12680, NGR_c23860, NGR_b11880, NGR_c08240, NGR_c23960, NGR_b20380, NGR_c12110, NGR_c06100, NGR_b12800, NGR_c23700, NGR_c28490, NGR_c08030, NGR_c28300, NGR_c28310, NGR_c00520, NGR_c29640, NGR_c23300, NGR_c08750, NGR_c09130, NGR_c27680, NGR_c08970, NGR_b13280, NGR_c14770, NGR_c16190, NGR_c33280, NGR_c04740, NGR_b11870, NGR_c06950, NGR_c06940, NGR_c09400, NGR_c24290, NGR_b06150, NGR_c18230, NGR_b12300, NGR_b08240, NGR_b06050, NGR_c18540, NGR_b15310, NGR_c20030, NGR_b10930, NGR_b14510, NGR_c28810, NGR_b14890, NGR_b14920, NGR_b08450, NGR_b09620, NGR_c18620, NGR_b05460, NGR_c35920, NGR_b01410, NGR_c01040, NGR_c19460, NGR_b03350, NGR_c19700, NGR_b01650, NGR_c28120, NGR_b00310, NGR_b05030, NGR_c19360, NGR_b07120, NGR_b21170, NGR_b15420, NGR_c25030, NGR_c25050, NGR_c25000, NGR_c24940, NGR_c24950, NGR_c25060, NGR_c24930, NGR_c09330, NGR_c14900, NGR_c26760, NGR_c03770, NGR_c16210, NGR_c16260, NGR_c16200, NGR_b12730, NGR_c23930, NGR_c09320, NGR_c34590